AGORA2 Bacillus cereus BAG1X1 3: N-glycan degradation
Organism: Bacillus cereus BAG1X1 3
5 reactions and 5 genes.

- CMP-N-acetyl-beta-neuraminate(2-) + alpha-N-acetylneuraminosyl-(2->3)-beta-D-galactosyl-(1->4)-beta-D-glucosylceramide(1-) <-> CMP + GD3 + proton in the cytosol. CMP-N-acetylneuraminate:alpha-N-acetylneuraminyl-2,3-beta-D-galactoside alpha-2,8-N-acetylneuraminyltransferase, encoded by ICG_RS06885.
- alpha-N-Acetylneuraminyl-2,3-beta-D-galactosyl-R + CMP-N-acetyl-beta-neuraminate(2-) <-> alpha-N-Acetylneuraminyl-2,8-alpha-N-acetylneuraminyl-2,3-beta-D- galactosyl-R + CMP + proton in the cytosol. CMP-N-acetylneuraminate:alpha-N-acetylneuraminyl-2,3-beta-D-galactoside alpha-2,8-N-acetylneuraminyltransferase, encoded by ICG_RS06885.
- N-acetylneuraminate + GT1b <-> GQ1 + Water in the cytosol. Acylneuraminyl hydrolase, encoded by ICG_RS13100 or ICG_RS09265.
- N-acetylneuraminate + D-galactosyl-N-acylsphingosine + proton <-> N-Acetylneuraminyl-Galactosylceramide + Water in the cytosol. Acylneuraminyl hydrolase, encoded by ICG_RS13100 or ICG_RS09265.
- ganglioside GM1 + Water <-> N-Acetyl-D-galactosaminyl-1,4-beta-N-acetylneuraminyl-2,3-alpha-D- galactosyl-1,4-beta-D-glucosylceramide + D-Galactose in the cytosol. D-Galactosyl-N-acetyl-D-galactosaminyl-(N-acetylneuraminyl)-D- galactosyl-D-glucosylceramide galactohydrolase, encoded by ICG_RS25645 or ICG_RS25590.